One subsystem of Path2Models BMID000000140729, a genome-scale metabolic model of Methanococcus maripaludis (strain C6 / ATCC BAA-1332): 12 reactions and 15 genes.
The model assigns no subsystems; reactions are grouped by the KEGG pathway of their KEGG reaction, so a group may be only a fragment of its pathway. Arrows are two-way because the pipeline did not curate directions.

1. acetyl-CoA:acetoacetyl-CoA C-acetyltransferase (thioester-hydrolysing, carboxymethyl-forming), EC 2.3.3.10, 4.1.3.5
   H(+) + CoA + (3S)-3-hydroxy-3-methylglutaryl-CoA(5-) <-> acetoacetyl-CoA(4-) + H2O + acetyl-CoA(4-)  (intracellular)
   Genes: MmarC6_1461

2. Acetyl-CoA:acetyl-CoA C-acetyltransferase, EC 2.3.1.16, 2.3.1.9
   CoA + acetoacetyl-CoA(4-) <-> 2 acetyl-CoA(4-)  (intracellular)
   Genes: MmarC6_1460

3. ATP:(R)-mevalonate 5-phosphotransferase, EC 2.7.1.36
   H(+) + (R)-5-phosphonatomevalonate(3-) + ADP <-> ATP + (R)-mevalonate  (intracellular)
   Genes: MmarC6_1338 or MetaCyc_GHN2_1378_MONOMER

4. (R)-Mevalonate:NADP+ oxidoreductase (CoA acylating), EC 1.1.1.34
   2 H(+) + (3S)-3-hydroxy-3-methylglutaryl-CoA(5-) + 2 NADPH <-> CoA + (R)-mevalonate + 2 NADP(+)  (intracellular)
   Genes: MmarC6_0860

5. (R)-Mevalonate:NAD+ oxidoreductase (CoA-acetylating), EC 1.1.1.88
   2 H(+) + 2 NADH(2-) + (3S)-3-hydroxy-3-methylglutaryl-CoA(5-) <-> CoA + (R)-mevalonate + 2 NAD(+)  (intracellular)
   Genes: MmarC6_0860

6. geranylgeranyl reductase, EC 1.3.1.83
   H(+) + Geranylgeranyl diphosphate + 3 NADPH <-> 3 NADP(+) + Phytyl diphosphate  (intracellular)
   Genes: MetaCyc_GHN2_525_MONOMER or MetaCyc_GHN2_1493_MONOMER

7. Isopentenyl-diphosphate delta3-delta2-isomerase, EC 5.3.3.2
   Dimethylallyl diphosphate <-> Isopentenyl diphosphate  (intracellular)
   Genes: MmarC6_0906 or MetaCyc_GHN2_924_MONOMER

8. GPPSYN-RXN, EC 2.5.1.1, 2.5.1.10, 2.5.1.29
   Dimethylallyl diphosphate + Isopentenyl diphosphate <-> Geranyl diphosphate + diphosphate(3-)  (intracellular)
   Genes: MmarC6_0904

9. Geranyl-diphosphate:isopentenyl-diphosphate geranyltrans-transferase, EC 2.5.1.1, 2.5.1.10, 2.5.1.29
   Geranyl diphosphate + Isopentenyl diphosphate <-> diphosphate(3-) + Farnesyl diphosphate  (intracellular)
   Genes: MmarC6_0904

10. trans,trans-Farnesyl-diphosphate:isopentenyl-diphosphate farnesyltranstransferase, EC 2.5.1.29
   Farnesyl diphosphate + Isopentenyl diphosphate <-> diphosphate(3-) + Geranylgeranyl diphosphate  (intracellular)
   Genes: MmarC6_0904

11. geranylgeranyl-diphosphate:isopentenyl-diphosphate cistransferase (adding 7 isopentenyl units), EC 2.5.1.89
   H(+) + Geranylgeranyl diphosphate + 7 Isopentenyl diphosphate <-> 7 diphosphate(3-) + tritrans,heptacis-undecaprenyl diphosphate  (intracellular)
   Genes: MmarC6_1328

12. (2E,6E)-farnesyl-diphosphate:isopentenyl-diphosphate cistransferase (adding 8 isopentenyl units), EC 2.5.1.31
   Farnesyl diphosphate + 8 Isopentenyl diphosphate <-> 8 diphosphate(3-) + Undecaprenyl diphosphate  (intracellular)
   Genes: MetaCyc_GHN2_1721_MONOMER or MetaCyc_GHN2_1724_MONOMER or MetaCyc_GHN2_1725_MONOMER or MetaCyc_GHN2_1368_MONOMER

Genes: MmarC6_1460, MmarC6_1461, MmarC6_1338, MetaCyc_GHN2_1378_MONOMER, MmarC6_0860, MmarC6_0906, MetaCyc_GHN2_924_MONOMER, MmarC6_0904, MmarC6_1328, MetaCyc_GHN2_525_MONOMER, MetaCyc_GHN2_1493_MONOMER, MetaCyc_GHN2_1721_MONOMER, MetaCyc_GHN2_1724_MONOMER, MetaCyc_GHN2_1725_MONOMER, MetaCyc_GHN2_1368_MONOMER

Subsystem: Terpenoid backbone biosynthesis